1-acyl-sn-glycerol-3-phosphate acyltransferase alpha (gene AGPAT1, UniProt Q99943, HMDBP01581, locus 6p21.3); also called 1-AGP acyltransferase 1, 1-AGPAT 1, 1-acylglycerol-3-phosphate O-acyltransferase 1, LPAAT-alpha, Lysophosphatidic acid acyltransferase alpha, Protein G15 (part 27 of 96)

Organism: Homo sapiens

Pathways:
De Novo Triacylglycerol Biosynthesis TG(16:1(9Z)/18:1(11Z)/18:4(6Z,9Z,12Z,15Z)) (SMP21347); De Novo Triacylglycerol Biosynthesis TG(16:1(9Z)/18:1(11Z)/20:1(11Z)) (SMP21336); De Novo Triacylglycerol Biosynthesis TG(16:1(9Z)/18:1(11Z)/20:2(11Z,14Z)) (SMP32849); De Novo Triacylglycerol Biosynthesis TG(16:1(9Z)/18:1(11Z)/20:3(5Z,8Z,11Z)) (SMP21337); De Novo Triacylglycerol Biosynthesis TG(16:1(9Z)/18:1(11Z)/20:3(8Z,11Z,14Z)) (SMP32850); De Novo Triacylglycerol Biosynthesis TG(16:1(9Z)/18:1(11Z)/20:4(5Z,8Z,11Z,14Z)) (SMP21342); De Novo Triacylglycerol Biosynthesis TG(16:1(9Z)/18:1(11Z)/20:4(8Z,11Z,14Z,17Z)) (SMP21348); De Novo Triacylglycerol Biosynthesis TG(16:1(9Z)/18:1(11Z)/20:5(5Z,8Z,11Z,14Z,17Z)) (SMP21349); De Novo Triacylglycerol Biosynthesis TG(16:1(9Z)/18:1(11Z)/22:1(13Z)) (SMP21338); De Novo Triacylglycerol Biosynthesis TG(16:1(9Z)/18:1(11Z)/22:2(13Z,16Z)) (SMP21343); De Novo Triacylglycerol Biosynthesis TG(16:1(9Z)/18:1(11Z)/22:4(7Z,10Z,13Z,16Z)) (SMP21344); De Novo Triacylglycerol Biosynthesis TG(16:1(9Z)/18:1(11Z)/22:5(4Z,7Z,10Z,13Z,16Z)) (SMP21345); De Novo Triacylglycerol Biosynthesis TG(16:1(9Z)/18:1(11Z)/22:5(7Z,10Z,13Z,16Z,19Z)) (SMP21350); De Novo Triacylglycerol Biosynthesis TG(16:1(9Z)/18:1(11Z)/22:6(4Z,7Z,10Z,13Z,16Z,19Z)) (SMP21351); De Novo Triacylglycerol Biosynthesis TG(16:1(9Z)/18:1(11Z)/24:1(15Z)) (SMP21339); De Novo Triacylglycerol Biosynthesis TG(16:1(9Z)/18:1(9Z)/16:1(9Z)) (SMP21352); De Novo Triacylglycerol Biosynthesis TG(16:1(9Z)/18:1(9Z)/18:1(11Z)) (SMP21353); De Novo Triacylglycerol Biosynthesis TG(16:1(9Z)/18:1(9Z)/18:1(9Z)) (SMP15983); De Novo Triacylglycerol Biosynthesis TG(16:1(9Z)/18:1(9Z)/18:2(9Z,12Z)) (SMP15985); De Novo Triacylglycerol Biosynthesis TG(16:1(9Z)/18:1(9Z)/18:3(6Z,9Z,12Z)) (SMP21357); De Novo Triacylglycerol Biosynthesis TG(16:1(9Z)/18:1(9Z)/18:3(9Z,12Z,15Z)) (SMP21361); De Novo Triacylglycerol Biosynthesis TG(16:1(9Z)/18:1(9Z)/18:4(6Z,9Z,12Z,15Z)) (SMP21362); De Novo Triacylglycerol Biosynthesis TG(16:1(9Z)/18:1(9Z)/20:0) (SMP15982); De Novo Triacylglycerol Biosynthesis TG(16:1(9Z)/18:1(9Z)/20:1(11Z)) (SMP15984); De Novo Triacylglycerol Biosynthesis TG(16:1(9Z)/18:1(9Z)/20:2(11Z,14Z)) (SMP32851); De Novo Triacylglycerol Biosynthesis TG(16:1(9Z)/18:1(9Z)/20:3(5Z,8Z,11Z)) (SMP21354); De Novo Triacylglycerol Biosynthesis TG(16:1(9Z)/18:1(9Z)/20:3(8Z,11Z,14Z)) (SMP32852); De Novo Triacylglycerol Biosynthesis TG(16:1(9Z)/18:1(9Z)/20:4(5Z,8Z,11Z,14Z)) (SMP15986); De Novo Triacylglycerol Biosynthesis TG(16:1(9Z)/18:1(9Z)/20:4(8Z,11Z,14Z,17Z)) (SMP21363); De Novo Triacylglycerol Biosynthesis TG(16:1(9Z)/18:1(9Z)/20:5(5Z,8Z,11Z,14Z,17Z)) (SMP21364); De Novo Triacylglycerol Biosynthesis TG(16:1(9Z)/18:1(9Z)/22:1(13Z)) (SMP21355); De Novo Triacylglycerol Biosynthesis TG(16:1(9Z)/18:1(9Z)/22:2(13Z,16Z)) (SMP21358); De Novo Triacylglycerol Biosynthesis TG(16:1(9Z)/18:1(9Z)/22:4(7Z,10Z,13Z,16Z)) (SMP21359); De Novo Triacylglycerol Biosynthesis TG(16:1(9Z)/18:1(9Z)/22:5(4Z,7Z,10Z,13Z,16Z)) (SMP21360); De Novo Triacylglycerol Biosynthesis TG(16:1(9Z)/18:1(9Z)/22:5(7Z,10Z,13Z,16Z,19Z)) (SMP21365); De Novo Triacylglycerol Biosynthesis TG(16:1(9Z)/18:1(9Z)/22:6(4Z,7Z,10Z,13Z,16Z,19Z)) (SMP21366); De Novo Triacylglycerol Biosynthesis TG(16:1(9Z)/18:1(9Z)/24:1(15Z)) (SMP21356); De Novo Triacylglycerol Biosynthesis TG(16:1(9Z)/18:2(9Z,12Z)/16:1(9Z)) (SMP21441); De Novo Triacylglycerol Biosynthesis TG(16:1(9Z)/18:2(9Z,12Z)/18:1(11Z)) (SMP21442); De Novo Triacylglycerol Biosynthesis TG(16:1(9Z)/18:2(9Z,12Z)/18:1(9Z)) (SMP21443); De Novo Triacylglycerol Biosynthesis TG(16:1(9Z)/18:2(9Z,12Z)/18:2(9Z,12Z)) (SMP15991); De Novo Triacylglycerol Biosynthesis TG(16:1(9Z)/18:2(9Z,12Z)/18:3(6Z,9Z,12Z)) (SMP21447); De Novo Triacylglycerol Biosynthesis TG(16:1(9Z)/18:2(9Z,12Z)/18:3(9Z,12Z,15Z)) (SMP21451); De Novo Triacylglycerol Biosynthesis TG(16:1(9Z)/18:2(9Z,12Z)/18:4(6Z,9Z,12Z,15Z)) (SMP21452); De Novo Triacylglycerol Biosynthesis TG(16:1(9Z)/18:2(9Z,12Z)/20:0) (SMP15989); De Novo Triacylglycerol Biosynthesis TG(16:1(9Z)/18:2(9Z,12Z)/20:1(11Z)) (SMP15990); De Novo Triacylglycerol Biosynthesis TG(16:1(9Z)/18:2(9Z,12Z)/20:2(11Z,14Z)) (SMP32853); De Novo Triacylglycerol Biosynthesis TG(16:1(9Z)/18:2(9Z,12Z)/20:3(5Z,8Z,11Z)) (SMP21444); De Novo Triacylglycerol Biosynthesis TG(16:1(9Z)/18:2(9Z,12Z)/20:3(8Z,11Z,14Z)) (SMP32854); De Novo Triacylglycerol Biosynthesis TG(16:1(9Z)/18:2(9Z,12Z)/20:4(5Z,8Z,11Z,14Z)) (SMP15992); De Novo Triacylglycerol Biosynthesis TG(16:1(9Z)/18:2(9Z,12Z)/20:4(8Z,11Z,14Z,17Z)) (SMP21453); De Novo Triacylglycerol Biosynthesis TG(16:1(9Z)/18:2(9Z,12Z)/20:5(5Z,8Z,11Z,14Z,17Z)) (SMP21454); De Novo Triacylglycerol Biosynthesis TG(16:1(9Z)/18:2(9Z,12Z)/22:1(13Z)) (SMP21445); De Novo Triacylglycerol Biosynthesis TG(16:1(9Z)/18:2(9Z,12Z)/22:2(13Z,16Z)) (SMP21448); De Novo Triacylglycerol Biosynthesis TG(16:1(9Z)/18:2(9Z,12Z)/22:4(7Z,10Z,13Z,16Z)) (SMP21449); De Novo Triacylglycerol Biosynthesis TG(16:1(9Z)/18:2(9Z,12Z)/22:5(4Z,7Z,10Z,13Z,16Z)) (SMP21450); De Novo Triacylglycerol Biosynthesis TG(16:1(9Z)/18:2(9Z,12Z)/22:5(7Z,10Z,13Z,16Z,19Z)) (SMP21455); De Novo Triacylglycerol Biosynthesis TG(16:1(9Z)/18:2(9Z,12Z)/22:6(4Z,7Z,10Z,13Z,16Z,19Z)) (SMP21456); De Novo Triacylglycerol Biosynthesis TG(16:1(9Z)/18:2(9Z,12Z)/24:1(15Z)) (SMP21446); De Novo Triacylglycerol Biosynthesis TG(16:1(9Z)/18:3(6Z,9Z,12Z)/16:1(9Z)) (SMP21457); De Novo Triacylglycerol Biosynthesis TG(16:1(9Z)/18:3(6Z,9Z,12Z)/18:1(11Z)) (SMP21458); De Novo Triacylglycerol Biosynthesis TG(16:1(9Z)/18:3(6Z,9Z,12Z)/18:1(9Z)) (SMP21459); De Novo Triacylglycerol Biosynthesis TG(16:1(9Z)/18:3(6Z,9Z,12Z)/18:2(9Z,12Z)) (SMP21464); De Novo Triacylglycerol Biosynthesis TG(16:1(9Z)/18:3(6Z,9Z,12Z)/18:3(6Z,9Z,12Z)) (SMP21465); De Novo Triacylglycerol Biosynthesis TG(16:1(9Z)/18:3(6Z,9Z,12Z)/18:3(9Z,12Z,15Z)) (SMP21470); De Novo Triacylglycerol Biosynthesis TG(16:1(9Z)/18:3(6Z,9Z,12Z)/18:4(6Z,9Z,12Z,15Z)) (SMP21471); De Novo Triacylglycerol Biosynthesis TG(16:1(9Z)/18:3(6Z,9Z,12Z)/20:1(11Z)) (SMP21460); De Novo Triacylglycerol Biosynthesis TG(16:1(9Z)/18:3(6Z,9Z,12Z)/20:2(11Z,14Z)) (SMP32855); De Novo Triacylglycerol Biosynthesis TG(16:1(9Z)/18:3(6Z,9Z,12Z)/20:3(5Z,8Z,11Z)) (SMP21461); De Novo Triacylglycerol Biosynthesis TG(16:1(9Z)/18:3(6Z,9Z,12Z)/20:3(8Z,11Z,14Z)) (SMP32856); De Novo Triacylglycerol Biosynthesis TG(16:1(9Z)/18:3(6Z,9Z,12Z)/20:4(5Z,8Z,11Z,14Z)) (SMP21466); De Novo Triacylglycerol Biosynthesis TG(16:1(9Z)/18:3(6Z,9Z,12Z)/20:4(8Z,11Z,14Z,17Z)) (SMP21472); De Novo Triacylglycerol Biosynthesis TG(16:1(9Z)/18:3(6Z,9Z,12Z)/20:5(5Z,8Z,11Z,14Z,17Z)) (SMP21473); De Novo Triacylglycerol Biosynthesis TG(16:1(9Z)/18:3(6Z,9Z,12Z)/22:1(13Z)) (SMP21462); De Novo Triacylglycerol Biosynthesis TG(16:1(9Z)/18:3(6Z,9Z,12Z)/22:2(13Z,16Z)) (SMP21467); De Novo Triacylglycerol Biosynthesis TG(16:1(9Z)/18:3(6Z,9Z,12Z)/22:4(7Z,10Z,13Z,16Z)) (SMP21468); De Novo Triacylglycerol Biosynthesis TG(16:1(9Z)/18:3(6Z,9Z,12Z)/22:5(4Z,7Z,10Z,13Z,16Z)) (SMP21469); De Novo Triacylglycerol Biosynthesis TG(16:1(9Z)/18:3(6Z,9Z,12Z)/22:5(7Z,10Z,13Z,16Z,19Z)) (SMP21474); De Novo Triacylglycerol Biosynthesis TG(16:1(9Z)/18:3(6Z,9Z,12Z)/22:6(4Z,7Z,10Z,13Z,16Z,19Z)) (SMP21475); De Novo Triacylglycerol Biosynthesis TG(16:1(9Z)/18:3(6Z,9Z,12Z)/24:1(15Z)) (SMP21463); De Novo Triacylglycerol Biosynthesis TG(16:1(9Z)/18:3(9Z,12Z,15Z)/16:1(9Z)) (SMP21551); De Novo Triacylglycerol Biosynthesis TG(16:1(9Z)/18:3(9Z,12Z,15Z)/18:1(11Z)) (SMP21552); De Novo Triacylglycerol Biosynthesis TG(16:1(9Z)/18:3(9Z,12Z,15Z)/18:1(9Z)) (SMP21553); De Novo Triacylglycerol Biosynthesis TG(16:1(9Z)/18:3(9Z,12Z,15Z)/18:2(9Z,12Z)) (SMP21558); De Novo Triacylglycerol Biosynthesis TG(16:1(9Z)/18:3(9Z,12Z,15Z)/18:3(6Z,9Z,12Z)) (SMP21559); De Novo Triacylglycerol Biosynthesis TG(16:1(9Z)/18:3(9Z,12Z,15Z)/18:3(9Z,12Z,15Z)) (SMP21564); De Novo Triacylglycerol Biosynthesis TG(16:1(9Z)/18:3(9Z,12Z,15Z)/18:4(6Z,9Z,12Z,15Z)) (SMP21565); De Novo Triacylglycerol Biosynthesis TG(16:1(9Z)/18:3(9Z,12Z,15Z)/20:1(11Z)) (SMP21554); De Novo Triacylglycerol Biosynthesis TG(16:1(9Z)/18:3(9Z,12Z,15Z)/20:2(11Z,14Z)) (SMP32857); De Novo Triacylglycerol Biosynthesis TG(16:1(9Z)/18:3(9Z,12Z,15Z)/20:3(5Z,8Z,11Z)) (SMP21555); De Novo Triacylglycerol Biosynthesis TG(16:1(9Z)/18:3(9Z,12Z,15Z)/20:3(8Z,11Z,14Z)) (SMP32858); De Novo Triacylglycerol Biosynthesis TG(16:1(9Z)/18:3(9Z,12Z,15Z)/20:4(5Z,8Z,11Z,14Z)) (SMP21560); De Novo Triacylglycerol Biosynthesis TG(16:1(9Z)/18:3(9Z,12Z,15Z)/20:4(8Z,11Z,14Z,17Z)) (SMP21566); De Novo Triacylglycerol Biosynthesis TG(16:1(9Z)/18:3(9Z,12Z,15Z)/20:5(5Z,8Z,11Z,14Z,17Z)) (SMP21567); De Novo Triacylglycerol Biosynthesis TG(16:1(9Z)/18:3(9Z,12Z,15Z)/22:1(13Z)) (SMP21556); De Novo Triacylglycerol Biosynthesis TG(16:1(9Z)/18:3(9Z,12Z,15Z)/22:2(13Z,16Z)) (SMP21561); De Novo Triacylglycerol Biosynthesis TG(16:1(9Z)/18:3(9Z,12Z,15Z)/22:4(7Z,10Z,13Z,16Z)) (SMP21562); De Novo Triacylglycerol Biosynthesis TG(16:1(9Z)/18:3(9Z,12Z,15Z)/22:5(4Z,7Z,10Z,13Z,16Z)) (SMP21563); De Novo Triacylglycerol Biosynthesis TG(16:1(9Z)/18:3(9Z,12Z,15Z)/22:5(7Z,10Z,13Z,16Z,19Z)) (SMP21568); De Novo Triacylglycerol Biosynthesis TG(16:1(9Z)/18:3(9Z,12Z,15Z)/22:6(4Z,7Z,10Z,13Z,16Z,19Z)) (SMP21569); De Novo Triacylglycerol Biosynthesis TG(16:1(9Z)/18:3(9Z,12Z,15Z)/24:1(15Z)) (SMP21557); De Novo Triacylglycerol Biosynthesis TG(16:1(9Z)/18:4(6Z,9Z,12Z,15Z)/16:1(9Z)) (SMP21570); De Novo Triacylglycerol Biosynthesis TG(16:1(9Z)/18:4(6Z,9Z,12Z,15Z)/18:1(11Z)) (SMP21571); De Novo Triacylglycerol Biosynthesis TG(16:1(9Z)/18:4(6Z,9Z,12Z,15Z)/18:1(9Z)) (SMP21572); De Novo Triacylglycerol Biosynthesis TG(16:1(9Z)/18:4(6Z,9Z,12Z,15Z)/18:2(9Z,12Z)) (SMP21577); De Novo Triacylglycerol Biosynthesis TG(16:1(9Z)/18:4(6Z,9Z,12Z,15Z)/18:3(6Z,9Z,12Z)) (SMP21578); De Novo Triacylglycerol Biosynthesis TG(16:1(9Z)/18:4(6Z,9Z,12Z,15Z)/18:3(9Z,12Z,15Z)) (SMP21583); De Novo Triacylglycerol Biosynthesis TG(16:1(9Z)/18:4(6Z,9Z,12Z,15Z)/18:4(6Z,9Z,12Z,15Z)) (SMP21584); De Novo Triacylglycerol Biosynthesis TG(16:1(9Z)/18:4(6Z,9Z,12Z,15Z)/20:1(11Z)) (SMP21573); De Novo Triacylglycerol Biosynthesis TG(16:1(9Z)/18:4(6Z,9Z,12Z,15Z)/20:2(11Z,14Z)) (SMP32859); De Novo Triacylglycerol Biosynthesis TG(16:1(9Z)/18:4(6Z,9Z,12Z,15Z)/20:3(5Z,8Z,11Z)) (SMP21574); De Novo Triacylglycerol Biosynthesis TG(16:1(9Z)/18:4(6Z,9Z,12Z,15Z)/20:3(8Z,11Z,14Z)) (SMP32860); De Novo Triacylglycerol Biosynthesis TG(16:1(9Z)/18:4(6Z,9Z,12Z,15Z)/20:4(5Z,8Z,11Z,14Z)) (SMP21579); De Novo Triacylglycerol Biosynthesis TG(16:1(9Z)/18:4(6Z,9Z,12Z,15Z)/20:4(8Z,11Z,14Z,17Z)) (SMP21585); De Novo Triacylglycerol Biosynthesis TG(16:1(9Z)/18:4(6Z,9Z,12Z,15Z)/20:5(5Z,8Z,11Z,14Z,17Z)) (SMP21586); De Novo Triacylglycerol Biosynthesis TG(16:1(9Z)/18:4(6Z,9Z,12Z,15Z)/22:1(13Z)) (SMP21575); De Novo Triacylglycerol Biosynthesis TG(16:1(9Z)/18:4(6Z,9Z,12Z,15Z)/22:2(13Z,16Z)) (SMP21580); De Novo Triacylglycerol Biosynthesis TG(16:1(9Z)/18:4(6Z,9Z,12Z,15Z)/22:4(7Z,10Z,13Z,16Z)) (SMP21581); De Novo Triacylglycerol Biosynthesis TG(16:1(9Z)/18:4(6Z,9Z,12Z,15Z)/22:5(4Z,7Z,10Z,13Z,16Z)) (SMP21582); De Novo Triacylglycerol Biosynthesis TG(16:1(9Z)/18:4(6Z,9Z,12Z,15Z)/22:5(7Z,10Z,13Z,16Z,19Z)) (SMP21587); De Novo Triacylglycerol Biosynthesis TG(16:1(9Z)/18:4(6Z,9Z,12Z,15Z)/22:6(4Z,7Z,10Z,13Z,16Z,19Z)) (SMP21588); De Novo Triacylglycerol Biosynthesis TG(16:1(9Z)/18:4(6Z,9Z,12Z,15Z)/24:1(15Z)) (SMP21576); De Novo Triacylglycerol Biosynthesis TG(16:1(9Z)/20:0/16:1(9Z)) (SMP21245); De Novo Triacylglycerol Biosynthesis TG(16:1(9Z)/20:0/18:1(11Z)) (SMP21246); De Novo Triacylglycerol Biosynthesis TG(16:1(9Z)/20:0/18:1(9Z)) (SMP21247); De Novo Triacylglycerol Biosynthesis TG(16:1(9Z)/20:0/18:2(9Z,12Z)) (SMP21251); De Novo Triacylglycerol Biosynthesis TG(16:1(9Z)/20:0/18:3(6Z,9Z,12Z)) (SMP21252); De Novo Triacylglycerol Biosynthesis TG(16:1(9Z)/20:0/18:3(9Z,12Z,15Z)) (SMP21256); De Novo Triacylglycerol Biosynthesis TG(16:1(9Z)/20:0/18:4(6Z,9Z,12Z,15Z)) (SMP21257); De Novo Triacylglycerol Biosynthesis TG(16:1(9Z)/20:0/20:0) (SMP15971); De Novo Triacylglycerol Biosynthesis TG(16:1(9Z)/20:0/20:1(11Z)) (SMP15972); De Novo Triacylglycerol Biosynthesis TG(16:1(9Z)/20:0/20:2(11Z,14Z)) (SMP32861); De Novo Triacylglycerol Biosynthesis TG(16:1(9Z)/20:0/20:3(5Z,8Z,11Z)) (SMP21248); De Novo Triacylglycerol Biosynthesis TG(16:1(9Z)/20:0/20:3(8Z,11Z,14Z)) (SMP32862); De Novo Triacylglycerol Biosynthesis TG(16:1(9Z)/20:0/20:4(5Z,8Z,11Z,14Z)) (SMP15973); De Novo Triacylglycerol Biosynthesis TG(16:1(9Z)/20:0/20:4(8Z,11Z,14Z,17Z)) (SMP21258); De Novo Triacylglycerol Biosynthesis TG(16:1(9Z)/20:0/20:5(5Z,8Z,11Z,14Z,17Z)) (SMP21259); De Novo Triacylglycerol Biosynthesis TG(16:1(9Z)/20:0/22:1(13Z)) (SMP21249); De Novo Triacylglycerol Biosynthesis TG(16:1(9Z)/20:0/22:2(13Z,16Z)) (SMP21253); De Novo Triacylglycerol Biosynthesis TG(16:1(9Z)/20:0/22:4(7Z,10Z,13Z,16Z)) (SMP21254); De Novo Triacylglycerol Biosynthesis TG(16:1(9Z)/20:0/22:5(4Z,7Z,10Z,13Z,16Z)) (SMP21255); De Novo Triacylglycerol Biosynthesis TG(16:1(9Z)/20:0/22:5(7Z,10Z,13Z,16Z,19Z)) (SMP21260); De Novo Triacylglycerol Biosynthesis TG(16:1(9Z)/20:0/22:6(4Z,7Z,10Z,13Z,16Z,19Z)) (SMP21261); De Novo Triacylglycerol Biosynthesis TG(16:1(9Z)/20:0/24:1(15Z)) (SMP21250); De Novo Triacylglycerol Biosynthesis TG(16:1(9Z)/20:1(11Z)/16:1(9Z)) (SMP21367); De Novo Triacylglycerol Biosynthesis TG(16:1(9Z)/20:1(11Z)/18:1(11Z)) (SMP21368); De Novo Triacylglycerol Biosynthesis TG(16:1(9Z)/20:1(11Z)/18:1(9Z)) (SMP21369); De Novo Triacylglycerol Biosynthesis TG(16:1(9Z)/20:1(11Z)/18:2(9Z,12Z)) (SMP21373); De Novo Triacylglycerol Biosynthesis TG(16:1(9Z)/20:1(11Z)/18:3(6Z,9Z,12Z)) (SMP21374); De Novo Triacylglycerol Biosynthesis TG(16:1(9Z)/20:1(11Z)/18:3(9Z,12Z,15Z)) (SMP21378); De Novo Triacylglycerol Biosynthesis TG(16:1(9Z)/20:1(11Z)/18:4(6Z,9Z,12Z,15Z)) (SMP21379); De Novo Triacylglycerol Biosynthesis TG(16:1(9Z)/20:1(11Z)/20:1(11Z)) (SMP15987); De Novo Triacylglycerol Biosynthesis TG(16:1(9Z)/20:1(11Z)/20:2(11Z,14Z)) (SMP32863); De Novo Triacylglycerol Biosynthesis TG(16:1(9Z)/20:1(11Z)/20:3(5Z,8Z,11Z)) (SMP21370); De Novo Triacylglycerol Biosynthesis TG(16:1(9Z)/20:1(11Z)/20:3(8Z,11Z,14Z)) (SMP32864); De Novo Triacylglycerol Biosynthesis TG(16:1(9Z)/20:1(11Z)/20:4(5Z,8Z,11Z,14Z)) (SMP15988); De Novo Triacylglycerol Biosynthesis TG(16:1(9Z)/20:1(11Z)/20:4(8Z,11Z,14Z,17Z)) (SMP21380); De Novo Triacylglycerol Biosynthesis TG(16:1(9Z)/20:1(11Z)/20:5(5Z,8Z,11Z,14Z,17Z)) (SMP21381); De Novo Triacylglycerol Biosynthesis TG(16:1(9Z)/20:1(11Z)/22:1(13Z)) (SMP21371); De Novo Triacylglycerol Biosynthesis TG(16:1(9Z)/20:1(11Z)/22:2(13Z,16Z)) (SMP21375); De Novo Triacylglycerol Biosynthesis TG(16:1(9Z)/20:1(11Z)/22:4(7Z,10Z,13Z,16Z)) (SMP21376); De Novo Triacylglycerol Biosynthesis TG(16:1(9Z)/20:1(11Z)/22:5(4Z,7Z,10Z,13Z,16Z)) (SMP21377); De Novo Triacylglycerol Biosynthesis TG(16:1(9Z)/20:1(11Z)/22:5(7Z,10Z,13Z,16Z,19Z)) (SMP21382); De Novo Triacylglycerol Biosynthesis TG(16:1(9Z)/20:1(11Z)/22:6(4Z,7Z,10Z,13Z,16Z,19Z)) (SMP21383); De Novo Triacylglycerol Biosynthesis TG(16:1(9Z)/20:1(11Z)/24:1(15Z)) (SMP21372); De Novo Triacylglycerol Biosynthesis TG(16:1(9Z)/20:2(11Z,14Z)/16:1(9Z)) (SMP32865); De Novo Triacylglycerol Biosynthesis TG(16:1(9Z)/20:2(11Z,14Z)/18:1(11Z)) (SMP32866); De Novo Triacylglycerol Biosynthesis TG(16:1(9Z)/20:2(11Z,14Z)/18:1(9Z)) (SMP32867); De Novo Triacylglycerol Biosynthesis TG(16:1(9Z)/20:2(11Z,14Z)/18:2(9Z,12Z)) (SMP32868); De Novo Triacylglycerol Biosynthesis TG(16:1(9Z)/20:2(11Z,14Z)/18:3(6Z,9Z,12Z)) (SMP32869); De Novo Triacylglycerol Biosynthesis TG(16:1(9Z)/20:2(11Z,14Z)/18:3(9Z,12Z,15Z)) (SMP32870); De Novo Triacylglycerol Biosynthesis TG(16:1(9Z)/20:2(11Z,14Z)/18:4(6Z,9Z,12Z,15Z)) (SMP32871); De Novo Triacylglycerol Biosynthesis TG(16:1(9Z)/20:2(11Z,14Z)/20:1(11Z)) (SMP32872); De Novo Triacylglycerol Biosynthesis TG(16:1(9Z)/20:2(11Z,14Z)/20:2(11Z,14Z)) (SMP32873); De Novo Triacylglycerol Biosynthesis TG(16:1(9Z)/20:2(11Z,14Z)/20:3(5Z,8Z,11Z)) (SMP32874); De Novo Triacylglycerol Biosynthesis TG(16:1(9Z)/20:2(11Z,14Z)/20:3(8Z,11Z,14Z)) (SMP32875); De Novo Triacylglycerol Biosynthesis TG(16:1(9Z)/20:2(11Z,14Z)/20:4(5Z,8Z,11Z,14Z)) (SMP32876); De Novo Triacylglycerol Biosynthesis TG(16:1(9Z)/20:2(11Z,14Z)/20:4(8Z,11Z,14Z,17Z)) (SMP32877); De Novo Triacylglycerol Biosynthesis TG(16:1(9Z)/20:2(11Z,14Z)/20:5(5Z,8Z,11Z,14Z,17Z)) (SMP32878); De Novo Triacylglycerol Biosynthesis TG(16:1(9Z)/20:2(11Z,14Z)/22:1(13Z)) (SMP32879); De Novo Triacylglycerol Biosynthesis TG(16:1(9Z)/20:2(11Z,14Z)/22:2(13Z,16Z)) (SMP32880); De Novo Triacylglycerol Biosynthesis TG(16:1(9Z)/20:2(11Z,14Z)/22:4(7Z,10Z,13Z,16Z)) (SMP32881); De Novo Triacylglycerol Biosynthesis TG(16:1(9Z)/20:2(11Z,14Z)/22:5(4Z,7Z,10Z,13Z,16Z)) (SMP32882); De Novo Triacylglycerol Biosynthesis TG(16:1(9Z)/20:2(11Z,14Z)/22:5(7Z,10Z,13Z,16Z,19Z)) (SMP32883); De Novo Triacylglycerol Biosynthesis TG(16:1(9Z)/20:2(11Z,14Z)/22:6(4Z,7Z,10Z,13Z,16Z,19Z)) (SMP32884); De Novo Triacylglycerol Biosynthesis TG(16:1(9Z)/20:2(11Z,14Z)/24:1(15Z)) (SMP32885); De Novo Triacylglycerol Biosynthesis TG(16:1(9Z)/20:3(5Z,8Z,11Z)/16:1(9Z)) (SMP21384); De Novo Triacylglycerol Biosynthesis TG(16:1(9Z)/20:3(5Z,8Z,11Z)/18:1(11Z)) (SMP21385); De Novo Triacylglycerol Biosynthesis TG(16:1(9Z)/20:3(5Z,8Z,11Z)/18:1(9Z)) (SMP21386); De Novo Triacylglycerol Biosynthesis TG(16:1(9Z)/20:3(5Z,8Z,11Z)/18:2(9Z,12Z)) (SMP21391); De Novo Triacylglycerol Biosynthesis TG(16:1(9Z)/20:3(5Z,8Z,11Z)/18:3(6Z,9Z,12Z)) (SMP21392); De Novo Triacylglycerol Biosynthesis TG(16:1(9Z)/20:3(5Z,8Z,11Z)/18:3(9Z,12Z,15Z)) (SMP21397); De Novo Triacylglycerol Biosynthesis TG(16:1(9Z)/20:3(5Z,8Z,11Z)/18:4(6Z,9Z,12Z,15Z)) (SMP21398); De Novo Triacylglycerol Biosynthesis TG(16:1(9Z)/20:3(5Z,8Z,11Z)/20:1(11Z)) (SMP21387); De Novo Triacylglycerol Biosynthesis TG(16:1(9Z)/20:3(5Z,8Z,11Z)/20:2(11Z,14Z)) (SMP32886); De Novo Triacylglycerol Biosynthesis TG(16:1(9Z)/20:3(5Z,8Z,11Z)/20:3(5Z,8Z,11Z)) (SMP21388); De Novo Triacylglycerol Biosynthesis TG(16:1(9Z)/20:3(5Z,8Z,11Z)/20:3(8Z,11Z,14Z)) (SMP32887); De Novo Triacylglycerol Biosynthesis TG(16:1(9Z)/20:3(5Z,8Z,11Z)/20:4(5Z,8Z,11Z,14Z)) (SMP21393); De Novo Triacylglycerol Biosynthesis TG(16:1(9Z)/20:3(5Z,8Z,11Z)/20:4(8Z,11Z,14Z,17Z)) (SMP21399); De Novo Triacylglycerol Biosynthesis TG(16:1(9Z)/20:3(5Z,8Z,11Z)/20:5(5Z,8Z,11Z,14Z,17Z)) (SMP21400); De Novo Triacylglycerol Biosynthesis TG(16:1(9Z)/20:3(5Z,8Z,11Z)/22:1(13Z)) (SMP21389); De Novo Triacylglycerol Biosynthesis TG(16:1(9Z)/20:3(5Z,8Z,11Z)/22:2(13Z,16Z)) (SMP21394); De Novo Triacylglycerol Biosynthesis TG(16:1(9Z)/20:3(5Z,8Z,11Z)/22:4(7Z,10Z,13Z,16Z)) (SMP21395); De Novo Triacylglycerol Biosynthesis TG(16:1(9Z)/20:3(5Z,8Z,11Z)/22:5(4Z,7Z,10Z,13Z,16Z)) (SMP21396); De Novo Triacylglycerol Biosynthesis TG(16:1(9Z)/20:3(5Z,8Z,11Z)/22:5(7Z,10Z,13Z,16Z,19Z)) (SMP21401); De Novo Triacylglycerol Biosynthesis TG(16:1(9Z)/20:3(5Z,8Z,11Z)/22:6(4Z,7Z,10Z,13Z,16Z,19Z)) (SMP21402); De Novo Triacylglycerol Biosynthesis TG(16:1(9Z)/20:3(5Z,8Z,11Z)/24:1(15Z)) (SMP21390); De Novo Triacylglycerol Biosynthesis TG(16:1(9Z)/20:3(8Z,11Z,14Z)/16:1(9Z)) (SMP32888); De Novo Triacylglycerol Biosynthesis TG(16:1(9Z)/20:3(8Z,11Z,14Z)/18:1(11Z)) (SMP32889); De Novo Triacylglycerol Biosynthesis TG(16:1(9Z)/20:3(8Z,11Z,14Z)/18:1(9Z)) (SMP32890); De Novo Triacylglycerol Biosynthesis TG(16:1(9Z)/20:3(8Z,11Z,14Z)/18:2(9Z,12Z)) (SMP32891); De Novo Triacylglycerol Biosynthesis TG(16:1(9Z)/20:3(8Z,11Z,14Z)/18:3(6Z,9Z,12Z)) (SMP32892); De Novo Triacylglycerol Biosynthesis TG(16:1(9Z)/20:3(8Z,11Z,14Z)/18:3(9Z,12Z,15Z)) (SMP32893); De Novo Triacylglycerol Biosynthesis TG(16:1(9Z)/20:3(8Z,11Z,14Z)/18:4(6Z,9Z,12Z,15Z)) (SMP32894); De Novo Triacylglycerol Biosynthesis TG(16:1(9Z)/20:3(8Z,11Z,14Z)/20:1(11Z)) (SMP32895); De Novo Triacylglycerol Biosynthesis TG(16:1(9Z)/20:3(8Z,11Z,14Z)/20:2(11Z,14Z)) (SMP32896); De Novo Triacylglycerol Biosynthesis TG(16:1(9Z)/20:3(8Z,11Z,14Z)/20:3(5Z,8Z,11Z)) (SMP32897); De Novo Triacylglycerol Biosynthesis TG(16:1(9Z)/20:3(8Z,11Z,14Z)/20:3(8Z,11Z,14Z)) (SMP32898); De Novo Triacylglycerol Biosynthesis TG(16:1(9Z)/20:3(8Z,11Z,14Z)/20:4(5Z,8Z,11Z,14Z)) (SMP32899); De Novo Triacylglycerol Biosynthesis TG(16:1(9Z)/20:3(8Z,11Z,14Z)/20:4(8Z,11Z,14Z,17Z)) (SMP32900); De Novo Triacylglycerol Biosynthesis TG(16:1(9Z)/20:3(8Z,11Z,14Z)/20:5(5Z,8Z,11Z,14Z,17Z)) (SMP32901); De Novo Triacylglycerol Biosynthesis TG(16:1(9Z)/20:3(8Z,11Z,14Z)/22:1(13Z)) (SMP32902); De Novo Triacylglycerol Biosynthesis TG(16:1(9Z)/20:3(8Z,11Z,14Z)/22:2(13Z,16Z)) (SMP32903); De Novo Triacylglycerol Biosynthesis TG(16:1(9Z)/20:3(8Z,11Z,14Z)/22:4(7Z,10Z,13Z,16Z)) (SMP32904); De Novo Triacylglycerol Biosynthesis TG(16:1(9Z)/20:3(8Z,11Z,14Z)/22:5(4Z,7Z,10Z,13Z,16Z)) (SMP32905); De Novo Triacylglycerol Biosynthesis TG(16:1(9Z)/20:3(8Z,11Z,14Z)/22:5(7Z,10Z,13Z,16Z,19Z)) (SMP32906); De Novo Triacylglycerol Biosynthesis TG(16:1(9Z)/20:3(8Z,11Z,14Z)/22:6(4Z,7Z,10Z,13Z,16Z,19Z)) (SMP32907); De Novo Triacylglycerol Biosynthesis TG(16:1(9Z)/20:3(8Z,11Z,14Z)/24:1(15Z)) (SMP32908); De Novo Triacylglycerol Biosynthesis TG(16:1(9Z)/20:4(5Z,8Z,11Z,14Z)/16:1(9Z)) (SMP21476); De Novo Triacylglycerol Biosynthesis TG(16:1(9Z)/20:4(5Z,8Z,11Z,14Z)/18:1(11Z)) (SMP21477); De Novo Triacylglycerol Biosynthesis TG(16:1(9Z)/20:4(5Z,8Z,11Z,14Z)/18:1(9Z)) (SMP21478); De Novo Triacylglycerol Biosynthesis TG(16:1(9Z)/20:4(5Z,8Z,11Z,14Z)/18:2(9Z,12Z)) (SMP21483); De Novo Triacylglycerol Biosynthesis TG(16:1(9Z)/20:4(5Z,8Z,11Z,14Z)/18:3(6Z,9Z,12Z)) (SMP21484); De Novo Triacylglycerol Biosynthesis TG(16:1(9Z)/20:4(5Z,8Z,11Z,14Z)/18:3(9Z,12Z,15Z)) (SMP21488); De Novo Triacylglycerol Biosynthesis TG(16:1(9Z)/20:4(5Z,8Z,11Z,14Z)/18:4(6Z,9Z,12Z,15Z)) (SMP21489); De Novo Triacylglycerol Biosynthesis TG(16:1(9Z)/20:4(5Z,8Z,11Z,14Z)/20:1(11Z)) (SMP21479); De Novo Triacylglycerol Biosynthesis TG(16:1(9Z)/20:4(5Z,8Z,11Z,14Z)/20:2(11Z,14Z)) (SMP32909); De Novo Triacylglycerol Biosynthesis TG(16:1(9Z)/20:4(5Z,8Z,11Z,14Z)/20:3(5Z,8Z,11Z)) (SMP21480); De Novo Triacylglycerol Biosynthesis TG(16:1(9Z)/20:4(5Z,8Z,11Z,14Z)/20:3(8Z,11Z,14Z)) (SMP32910); De Novo Triacylglycerol Biosynthesis TG(16:1(9Z)/20:4(5Z,8Z,11Z,14Z)/20:4(5Z,8Z,11Z,14Z)) (SMP15993)